AGORA2 Salmonella enterica subsp enterica serovar Typhi str BL196: Primary amine metabolism
Organism: Salmonella enterica subsp enterica serovar Typhi str BL196
3 reactions and 4 genes.

1. Octopamine hydro-lyase (deaminating) (OPMNHL)
   p-Hydroxyphenylethanolamine <=> (4-hydroxyphenyl)acetaldehyde + Ammonium  (cytosol)
   Genes: STBL196_RS0114725 or WP_001530644.1

2. NADH:trimethylamine-N-oxide oxidoreductase, irreversible (FTMAORi)
   Flavin adenine dinucleotide oxidized + Water + trimethylamine => Flavin adenine dinucleotide reduced + proton + Trimethylamine N-oxide  (cytosol)
   Genes: STBL196_RS0101055 or WP_000790669.1

3. NADH:trimethylamine-N-oxide oxidorductase, irreversible (NTMAORi)
   2 proton + Nicotinamide adenine dinucleotide - reduced + Trimethylamine N-oxide => Water + Nicotinamide adenine dinucleotide + trimethylamine  (cytosol)
   Genes: STBL196_RS0101055 or WP_000790669.1